Path2Models BMID000000141454: Purine metabolism
Organism: Kitasatospora setae (strain ATCC 33774 / DSM 43861 / JCM 3304 / KCC A-0304 / NBRC 14216 / KM-6054)
95 reactions and 148 genes.
The model assigns no subsystems; reactions are grouped by the KEGG pathway of their KEGG reaction, so a group may be only a fragment of its pathway. Arrows are two-way because the pipeline did not curate directions.

1. ATP:pyruvate 2-O-phosphotransferase (MNXR4545_i), EC 2.7.1.40
   pyruvate + ATP ⇌ H(+) + ADP + phosphoenolpyruvate  (intracellular)
   Genes: KSE_20360 or KSE_50620 or KSE_26170 or KSE_41990 or MetaCyc_GJFD_2023_MONOMER or MetaCyc_GJFD_5064_MONOMER

2. GTP:pyruvate 2-O-phosphotransferase (MNXR59149_i), EC 2.7.1.40
   H(+) + pyruvate + GTP ⇌ H(+) + GDP(2-) + phosphoenolpyruvate  (intracellular)
   Genes: KSE_20360 or KSE_50620 or KSE_26170 or KSE_41990

3. 2'-Deoxyguanosine 5'-diphosphate:oxidized-thioredoxin 2'-oxidoreductase (MNXR55888_i), EC 1.17.4.1
   thioredoxin + GDP(2-) ⇌ thioredoxin disulfide + H2O + dGDP  (intracellular)
   Genes: KSE_49270 or KSE_49280 or KSE_53870 or MetaCyc_GJFD_4928_MONOMER or MetaCyc_GJFD_4929_MONOMER

4. ATP:dGMP phosphotransferase (MNXR55214_i), EC 2.7.4.12, 2.7.4.8
   dGDP + ADP ⇌ ATP + dGMP(2-)  (intracellular)
   Genes: KSE_13860

5. 2'-Deoxyguanosine 5'-monophosphate phosphohydrolase (MNXR3881_i), EC 3.1.3.2, 3.1.3.31, 3.1.3.5, 3.1.3.6, 3.6.1.11
   H2O + dGMP(2-) ⇌ 2'-deoxyguanosine + phosphate  (intracellular)
   Genes: KSE_43570 or KSE_74800

6. Deoxyguanosine:orthophosphate ribosyltransferase (MNXR4525_i), EC 2.4.2.1, 2.4.2.4
   guanine + 2-deoxy-alpha-D-ribose 1-phosphate(2-) ⇌ 2'-deoxyguanosine + phosphate  (intracellular)
   Genes: KSE_29910

7. dGTP triphosphohydrolase (MNXR3905_i), EC 3.1.5.1
   H2O + dGTP(3-) ⇌ H(+) + triphosphate(4-) + 2'-deoxyguanosine  (intracellular)
   Genes: KSE_25160

8. ATP:deoxyguanosine 5'-phosphotransferase (MNXR1527_i), EC 2.7.1.113, 2.7.1.74
   H(+) + dGMP(2-) + ADP ⇌ ATP + 2'-deoxyguanosine  (intracellular)
   Genes: KSE_43570 or KSE_74800

9. 2'-Deoxyguanosine 5'-triphosphate diphosphohydrolase (MNXR3894_i), EC 3.5.4.25, 3.6.1.-, 3.6.1.19, 3.6.1.23, 3.6.1.55, 3.6.1.56
   H2O + dGTP(3-) ⇌ H(+) + diphosphate(3-) + dGMP(2-)  (intracellular)
   Genes: KSE_28150 or KSE_46710

10. 5-phosphoribosylamine:diphosphate phospho-alpha-D-ribosyltransferase (glutamate-amidating) (MNXR55597_i), EC 2.4.2.14
   H2O + L-glutamine zwitterion + 5-phosphoribosyl diphosphate ⇌ diphosphate(3-) + 5-phosphonato-D-ribosylaminium(1-) + L-glutamate  (intracellular)
   Genes: KSE_41570 or MetaCyc_GJFD_4149_MONOMER

11. Xanthosine-5'-phosphate:L-glutamine amido-ligase (AMP-forming) (MNXR32727_i), EC 6.3.4.1, 6.3.5.2
   H2O + 5'-xanthylate(2-) + ATP + L-glutamine zwitterion ⇌ 2 H(+) + diphosphate(3-) + GMP(3-) + AMP + L-glutamate  (intracellular)
   Genes: KSE_30960 or MetaCyc_GJFD_1424_MONOMER or MetaCyc_GJFD_3093_MONOMER or MetaCyc_GJFD_3938_MONOMER

12. 5'-Phosphoribosylformylglycinamide:L-glutamine amido-ligase (ADP-forming) (MNXR55855_i), EC 6.3.5.3
   H2O + ATP + L-glutamine zwitterion + N(2)-formyl-N(1)-(5-phospho-D-ribosyl)glycinamide(2-) ⇌ H(+) + 2-(Formamido)-N1-(5-prime-phosphoribosyl)acetamidine + ADP + L-glutamate + phosphate  (intracellular)
   Genes: KSE_38450 or KSE_38460 or KSE_38470 or MetaCyc_GJFD_3842_MONOMER or MetaCyc_GJFD_3843_MONOMER or MetaCyc_GJFD_3844_MONOMER

13. 2-(Formamido)-N1-(5-phosphoribosyl)acetamidine cyclo-ligase (ADP-forming) (MNXR55853_i), EC 6.3.3.1
   H(+) + ATP + 2-(Formamido)-N1-(5-prime-phosphoribosyl)acetamidine ⇌ H(+) + 5-amino-1-(5-phosphonato-D-ribosyl)imidazol-3-ium + ADP + phosphate  (intracellular)
   Genes: KSE_41580 or MetaCyc_GJFD_4150_MONOMER

14. 5-amino-1-(5-phospho-D-ribosyl)imidazole:carbon-dioxide ligase (ADP-forming) (MNXR590_i), EC 6.3.4.18
   2 H(+) + 5-carboxylatoamino-1-(5-O-phosphonato-D-ribosyl)imidazole(3-) + ADP + phosphate ⇌ ATP + 5-amino-1-(5-phosphonato-D-ribosyl)imidazol-3-ium + bicarbonate  (intracellular)
   Genes: KSE_29630 or MetaCyc_GJFD_2962_MONOMER

15. 1-(5-phospho-D-ribosyl)-5-amino-4-imidazolecarboxylate carboxy-lyase (MNXR592_i), EC 4.1.1.21
   2 H(+) + 5-amino-1-(5-phosphonato-D-ribosyl)imidazole-4-carboxylate ⇌ CO(2) + 5-amino-1-(5-phosphonato-D-ribosyl)imidazol-3-ium  (intracellular)
   Genes: MetaCyc_GJFD_2961_MONOMER or MetaCyc_GJFD_2962_MONOMER

16. Urea amidohydrolase (MNXR5297_i), EC 3.5.1.5
   2 H(+) + urea + H2O ⇌ CO(2) + 2 NH4(+)  (intracellular)
   Genes: KSE_19610 or KSE_19620 or KSE_63530 or KSE_63550 or KSE_63560 or MetaCyc_GJFD_1949_MONOMER or MetaCyc_GJFD_6355_MONOMER or MetaCyc_GJFD_6357_MONOMER or MetaCyc_GJFD_6358_MONOMER

17. 2-oxo-4-hydroxy-4-carboxy-5-ureidoimidazoline decarboxylase (MNXR60197_i), EC 4.1.1.-, 4.1.1.n1
   H(+) + 5-hydroxy-2-oxo-4-ureido-2,5-dihydro-1H-imidazole-5-carboxylate ⇌ CO(2) + Allantoin  (intracellular)
   Genes: KSE_63390 or MetaCyc_GJFD_6340_MONOMER

18. Allantoin amidohydrolase (MNXR55024_i), EC 3.5.2.5
   H2O + Allantoin ⇌ H(+) + allantoate  (intracellular)
   Genes: KSE_63450 or MetaCyc_GJFD_6346_MONOMER

19. Allantoate amidinohydrolase (MNXR665_i), EC 3.5.3.4
   H2O + allantoate ⇌ urea + (-)-ureidoglycolate  (intracellular)
   Genes: KSE_63460 or MetaCyc_GJFD_6347_MONOMER

20. ATP:carbamate phosphotransferase (MNXR1064_i), EC 2.7.2.2
   2 H(+) + carbamoyl phosphate(2-) + ADP ⇌ CO(2) + NH4(+) + ATP  (intracellular)

21. Deoxyadenosine aminohydrolase (MNXR1403_i), EC 3.5.4.17, 3.5.4.4
   H(+) + H2O + 2'-deoxyadenosine ⇌ NH4(+) + 2'-deoxyinosine  (intracellular)
   Genes: KSE_28020 or KSE_30210 or KSE_32090 or KSE_60820 or MetaCyc_GJFD_2794_MONOMER or MetaCyc_GJFD_3020_MONOMER or MetaCyc_GJFD_3207_MONOMER or MetaCyc_GJFD_6091_MONOMER

22. Deoxyinosine:orthophosphate ribosyltransferase (MNXR4527_i), EC 2.4.2.1, 2.4.2.4
   hypoxanthine + 2-deoxy-alpha-D-ribose 1-phosphate(2-) ⇌ phosphate + 2'-deoxyinosine  (intracellular)
   Genes: KSE_29910

23. Adenosine aminohydrolase (MNXR466_i), EC 3.5.4.4
   H(+) + H2O + adenosine ⇌ NH4(+) + inosine  (intracellular)
   Genes: KSE_28020 or KSE_30210 or KSE_32090 or KSE_60820 or MetaCyc_GJFD_2794_MONOMER or MetaCyc_GJFD_3020_MONOMER or MetaCyc_GJFD_3207_MONOMER or MetaCyc_GJFD_6091_MONOMER

24. Inosine 5'-monophosphate phosphohydrolase (MNXR3873_i), EC 3.1.3.1, 3.1.3.31, 3.1.3.5
   inosine + phosphate ⇌ IMP(2-) + H2O  (intracellular)
   Genes: KSE_43570 or KSE_74800 or MetaCyc_GJFD_4356_MONOMER or MetaCyc_GJFD_7482_MONOMER

25. IMP:L-aspartate ligase (GDP-forming) (MNXR54990_i), EC 6.3.4.4
   H(+) + IMP(2-) + L-aspartate(1-) + GTP ⇌ 2 H(+) + GDP(2-) + N(6)-(1,2-dicarboxylatoethyl)-AMP(4-) + phosphate  (intracellular)
   Genes: KSE_41550 or MetaCyc_GJFD_4147_MONOMER

26. N6-(1,2-dicarboxyethyl)AMP AMP-lyase (fumarate-forming) (MNXR514_i), EC 4.3.2.2
   AMP + fumarate(2-) ⇌ N(6)-(1,2-dicarboxylatoethyl)-AMP(4-)  (intracellular)
   Genes: KSE_68100 or MetaCyc_GJFD_6815_MONOMER

27. ATP:GMP phosphotransferase (MNXR55568_i), EC 2.7.4.8
   H(+) + GMP(3-) + ATP ⇌ GDP(2-) + ADP  (intracellular)
   Genes: KSE_13860 or MetaCyc_GJFD_1363_MONOMER

28. polyribonucleotide:phosphate guanylyltransferase (MNXR59154_i), EC 2.7.7.8
   A 3'-phosphopolynucleotide + phosphate ⇌ GDP(2-) + A 3'-phosphopolynucleotide  (intracellular)
   Genes: KSE_53290

29. polyribonucleotide:phosphate adenylyltransferase (MNXR59152_i), EC 2.7.7.8
   A 3'-phosphopolynucleotide + phosphate ⇌ A 3'-phosphopolynucleotide + ADP  (intracellular)
   Genes: KSE_53290

30. ATP:polynucleotide adenylyltransferase (MNXR59150_i), EC 2.7.7.19, 2.7.7.48, 2.7.7.6
   ATP + A 3'-phosphopolynucleotide ⇌ diphosphate(3-) + A 3'-phosphopolynucleotide  (intracellular)
   Genes: KSE_13850 or KSE_31340 or KSE_31990 or KSE_32000

31. GTP:RNA guanylyltransferase (DNA-directed) (MNXR59156_i), EC 2.7.7.48, 2.7.7.6
   A 3'-phosphopolynucleotide + GTP ⇌ diphosphate(3-) + A 3'-phosphopolynucleotide  (intracellular)
   Genes: KSE_13850 or KSE_31340 or KSE_31990 or KSE_32000

32. ATP diphosphate-lyase (cyclizing; 3',5'-cyclic-AMP-forming) (MNXR485_i), EC 4.6.1.1
   ATP ⇌ diphosphate(3-) + 3',5'-cyclic AMP(1-)  (intracellular)
   Genes: KSE_41970 or KSE_63800 or MetaCyc_GJFD_2975_MONOMER

33. Deoxyadenosine 5'-triphosphate:DNA deoxynucleotidyltransferase (DNA-directed) (MNXR14582_i), EC 2.7.7.7
   diphosphate(3-) + DNA ⇌ dATP + DNA  (intracellular)
   Genes: KSE_14590 or KSE_20040 or KSE_20250 or KSE_20850 or KSE_25840 or KSE_26580 or KSE_33650 or KSE_35770 or KSE_36680 or KSE_39200 or KSE_54500 or KSE_56970 or KSE_59330

34. ATP:dADP phosphotransferase (MNXR55765_i), EC 2.7.4.6
   ATP + dADP ⇌ dATP + ADP  (intracellular)
   Genes: KSE_26170 or KSE_41990 or KSE_20360 or KSE_50620 or MetaCyc_GJFD_2601_MONOMER or MetaCyc_GJFD_4196_MONOMER

35. dATP:pyruvate 2-O-phosphotransferase (MNXR59224_i), EC 2.7.1.40
   pyruvate + dATP ⇌ H(+) + dADP + phosphoenolpyruvate  (intracellular)
   Genes: KSE_20360 or KSE_50620 or KSE_26170 or KSE_41990

36. 2'-Deoxyadenosine 5'-diphosphate:oxidized-thioredoxin 2'-oxidoreductase (MNXR55886_i), EC 1.17.4.1
   thioredoxin + ADP ⇌ thioredoxin disulfide + H2O + dADP  (intracellular)
   Genes: KSE_49270 or KSE_49280 or KSE_53870 or MetaCyc_GJFD_4928_MONOMER or MetaCyc_GJFD_4929_MONOMER

37. ATP:dAMP phosphotransferase (MNXR55198_i), EC 2.7.4.11, 2.7.4.3
   dADP + ADP ⇌ ATP + dAMP  (intracellular)
   Genes: KSE_31410

38. 2'-Deoxyadenosine 5'-monophosphate phosphohydrolase (MNXR3879_i), EC 3.1.3.5
   H2O + dAMP ⇌ 2'-deoxyadenosine + phosphate  (intracellular)
   Genes: KSE_43570 or KSE_74800

39. Deoxyadenosine:orthophosphate ribosyltransferase (MNXR4523_i), EC 2.4.2.1, 2.4.2.4
   adenine + 2-deoxy-alpha-D-ribose 1-phosphate(2-) ⇌ 2'-deoxyadenosine + phosphate  (intracellular)
   Genes: KSE_29910 or MetaCyc_GJFD_2990_MONOMER

40. ATP:deoxyadenosine 5'-phosphotransferase (MNXR1405_i), EC 2.7.1.74, 2.7.1.76
   H(+) + dAMP + ADP ⇌ ATP + 2'-deoxyadenosine  (intracellular)
   Genes: KSE_43570 or KSE_74800

41. dGTP:pyruvate 2-O-phosphotransferase (MNXR59293_i), EC 2.7.1.40
   pyruvate + dGTP(3-) ⇌ H(+) + dGDP + phosphoenolpyruvate  (intracellular)
   Genes: KSE_20360 or KSE_50620 or KSE_26170 or KSE_41990

42. ATP:dGDP phosphotransferase (MNXR55762_i), EC 2.7.4.6
   H(+) + ATP + dGDP ⇌ dGTP(3-) + ADP  (intracellular)
   Genes: KSE_26170 or KSE_41990 or KSE_20360 or KSE_50620 or MetaCyc_GJFD_2601_MONOMER or MetaCyc_GJFD_4196_MONOMER

43. Deoxyguanosine 5'-triphosphate:DNA deoxynucleotidyltransferase (DNA-directed) (MNXR14583_i), EC 2.7.7.7
   diphosphate(3-) + DNA ⇌ dGTP(3-) + DNA  (intracellular)
   Genes: KSE_14590 or KSE_20040 or KSE_20250 or KSE_20850 or KSE_25840 or KSE_26580 or KSE_33650 or KSE_35770 or KSE_36680 or KSE_39200 or KSE_54500 or KSE_56970 or KSE_59330

44. AMP:diphosphate phospho-D-ribosyltransferase (MNXR54984_i), EC 2.4.2.7, 2.4.2.8
   adenine + 5-phosphoribosyl diphosphate ⇌ diphosphate(3-) + AMP  (intracellular)
   Genes: KSE_14390 or MetaCyc_GJFD_1416_MONOMER

45. Xanthosine-5'-phosphate:ammonia ligase (AMP-forming) (MNXR2788_i), EC 6.3.4.1, 6.3.5.2
   2 H(+) + diphosphate(3-) + GMP(3-) + AMP ⇌ NH4(+) + 5'-xanthylate(2-) + ATP  (intracellular)
   Genes: KSE_30960 or MetaCyc_GJFD_3093_MONOMER

46. AMP aminohydrolase (MNXR714_i), EC 3.5.4.17, 3.5.4.6
   H(+) + AMP + H2O ⇌ IMP(2-) + NH4(+)  (intracellular)
   Genes: MetaCyc_GJFD_6091_MONOMER

47. IMP:NAD+ oxidoreductase (MNXR3100_i), EC 1.1.1.205
   H(+) + NADH(2-) + 5'-xanthylate(2-) ⇌ IMP(2-) + H2O + NAD(+)  (intracellular)
   Genes: KSE_13430 or KSE_31030 or KSE_31040 or MetaCyc_GJFD_1321_MONOMER or MetaCyc_GJFD_3100_MONOMER or MetaCyc_GJFD_3101_MONOMER

48. IMP:diphosphate phospho-D-ribosyltransferase (MNXR55640_i), EC 2.4.2.8
   hypoxanthine + 5-phosphoribosyl diphosphate ⇌ diphosphate(3-) + IMP(2-)  (intracellular)
   Genes: KSE_43810 or MetaCyc_GJFD_4380_MONOMER

49. Inosine 5'-triphosphate pyrophosphohydrolase (MNXR3904_i), EC 3.6.1.-, 3.6.1.19, 3.6.1.8
   H2O + ITP(3-) ⇌ H(+) + diphosphate(3-) + IMP(2-)  (intracellular)
   Genes: KSE_28150 or KSE_46710

50. IMP 1,2-hydrolase (decyclizing) (MNXR3099_i), EC 2.1.2.3, 3.5.4.10
   IMP(2-) + H2O ⇌ 5-formamido-1-(5-phospho-D-ribosyl)imidazole-4-carboxamide(2-)  (intracellular)
   Genes: KSE_30590 or MetaCyc_GJFD_3057_MONOMER

51. 10-Formyltetrahydrofolate:5'-phosphoribosyl-5-amino-4-imidazolecarboxamide formyltransferase (MNXR588_i), EC 2.1.2.3
   10-formyltetrahydrofolate(2-) + 5-amino-1-(5-phospho-D-ribosyl)imidazole-4-carboxamide(2-) ⇌ 5-formamido-1-(5-phospho-D-ribosyl)imidazole-4-carboxamide(2-) + (6S)-5,6,7,8-tetrahydrofolate  (intracellular)
   Genes: KSE_30590 or KSE_10990 or KSE_30600 or MetaCyc_GJFD_3057_MONOMER

52. 5-formaminoimidazole-4-carboxamide-1-beta-D-ribofuranosyl 5'-monophosphate synthetase (MNXR589_i), EC 6.3.4.-
   ATP + 5-amino-1-(5-phospho-D-ribosyl)imidazole-4-carboxamide(2-) + formate ⇌ 5-formamido-1-(5-phospho-D-ribosyl)imidazole-4-carboxamide(2-) + ADP + phosphate  (intracellular)
   Genes: KSE_30590

53. 10-Formyltetrahydrofolate:5'-phosphoribosylglycinamide formyltransferase (MNXR2551_i), EC 2.1.2.2
   H(+) + N(2)-formyl-N(1)-(5-phospho-D-ribosyl)glycinamide(2-) + (6S)-5,6,7,8-tetrahydrofolate ⇌ 10-formyltetrahydrofolate(2-) + N(1)-(5-phospho-D-ribosyl)glycinamide(1-)  (intracellular)
   Genes: KSE_10990 or KSE_30600 or KSE_30590 or MetaCyc_GJFD_1082_MONOMER or MetaCyc_GJFD_3058_MONOMER

54. 5-Phospho-D-ribosylamine:glycine ligase (ADP-forming) (MNXR4421_i), EC 6.3.4.13
   H(+) + N(1)-(5-phospho-D-ribosyl)glycinamide(1-) + ADP + phosphate ⇌ glycine + ATP + 5-phosphonato-D-ribosylaminium(1-)  (intracellular)
   Genes: KSE_38560 or MetaCyc_GJFD_3855_MONOMER

55. 5'-Inosinate phosphoribohydrolase (MNXR56494_i), EC 3.2.2.12
   hypoxanthine + D-ribose 5-phosphate ⇌ IMP(2-) + H2O  (intracellular)
   Genes: KSE_43810

56. XMP:pyrophosphate phosphoribosyltransferase (MNXR56050_i), EC 2.4.2.22, 2.4.2.8
   9H-xanthine + 5-phosphoribosyl diphosphate ⇌ diphosphate(3-) + 5'-xanthylate(2-)  (intracellular)
   Genes: KSE_43810

57. GMP:diphosphate 5-phospho-alpha-D-ribosyltransferase (MNXR55611_i), EC 2.4.2.22, 2.4.2.7, 2.4.2.8
   guanine + 5-phosphoribosyl diphosphate ⇌ diphosphate(3-) + GMP(3-)  (intracellular)
   Genes: KSE_43810 or KSE_14390 or MetaCyc_GJFD_4380_MONOMER

58. Guanosine 5'-monophosphate phosphohydrolase (MNXR3882_i), EC 3.1.3.1, 3.1.3.2, 3.1.3.25, 3.1.3.31, 3.1.3.5, 3.1.3.6, 3.6.1.11
   guanosine + phosphate ⇌ GMP(3-) + H2O  (intracellular)
   Genes: KSE_43570 or KSE_74800 or MetaCyc_GJFD_4356_MONOMER or MetaCyc_GJFD_7482_MONOMER

59. GTP diphosphohydrolase (diphosphate-forming) (MNXR3897_i), EC 3.5.4.25, 3.6.1.19, 3.6.1.55, 3.6.1.8, 3.6.1.9
   H2O + GTP ⇌ H(+) + diphosphate(3-) + GMP(3-)  (intracellular)
   Genes: KSE_28150 or KSE_46710

60. ATP:sulfate adenylyltransferase (MNXR4764_i), EC 2.7.7.4
   H(+) + ATP + sulfate ⇌ diphosphate(3-) + adenosine 5'-phosphosulfate  (intracellular)
   Genes: KSE_19850 or MetaCyc_GJFD_1970_MONOMER or MetaCyc_GJFD_1971_MONOMER

61. ATP:adenylylsulfate 3'-phosphotransferase (MNXR513_i), EC 2.7.1.25
   H(+) + 3'-phosphoadenosine-5'-phosphosulfate + ADP ⇌ adenosine 5'-phosphosulfate + ATP  (intracellular)
   Genes: KSE_19860 or MetaCyc_GJFD_1972_MONOMER

62. XTP pyrophosphohydrolase (MNXR3896_i), EC 3.6.1.-, 3.6.1.19
   H(+) + diphosphate(3-) + 5'-xanthylate(2-) ⇌ XTP(3-) + H2O  (intracellular)
   Genes: KSE_28150 or KSE_46710

63. 2'-Deoxyinosine-5'-triphosphate pyrophosphohydrolase (MNXR55792_i), EC 3.6.1.-, 3.6.1.19
   dITP + H2O ⇌ H(+) + diphosphate(3-) + dIMP  (intracellular)
   Genes: KSE_28150 or KSE_46710

64. GTP diphosphate-lyase (cyclizing; 3',5'-cyclic-GMP-forming) (MNXR2843_i), EC 4.6.1.1, 4.6.1.2
   diphosphate(3-) + 3',5'-cyclic GMP(1-) ⇌ GTP  (intracellular)
   Genes: KSE_41970 or KSE_63800

65. 1-(5'-Phosphoribosyl)-5-amino-4-imidazolecarboxamide:pyrophosphate phosphoribosyltransferase (MNXR54985_i), EC 2.4.2.7
   5-phosphoribosyl diphosphate + 5-amino-4-imidazolecarboxyamide ⇌ diphosphate(3-) + 5-amino-1-(5-phospho-D-ribosyl)imidazole-4-carboxamide(2-)  (intracellular)
   Genes: KSE_14390

66. 1-(5'-Phosphoribosyl)-5-amino-4-(N-succinocarboxamide)-imidazole AMP-lyase (MNXR515_i), EC 4.3.2.2
   (2S)-2-[5-amino-1-(5-O-phosphonato-beta-D-ribosyl)imidazole-4-carboxamido]succinate ⇌ 5-amino-1-(5-phospho-D-ribosyl)imidazole-4-carboxamide(2-) + fumarate(2-)  (intracellular)
   Genes: KSE_68100 or MetaCyc_GJFD_6815_MONOMER

67. guanosine-3',5'-bis(diphosphate) 3'-diphosphohydrolase (MNXR55843_i), EC 3.1.7.2
   H(+) + guanosine 3',5'-bis(diphosphate) + H2O ⇌ diphosphate(3-) + GDP(2-)  (intracellular)
   Genes: MetaCyc_GJFD_1415_MONOMER or MetaCyc_GJFD_5386_MONOMER

68. ATP:GDP phosphotransferase (MNXR55757_i), EC 2.7.4.6, 2.7.4.8
   H(+) + GTP + ADP ⇌ ATP + GDP(2-)  (intracellular)
   Genes: KSE_26170 or KSE_41990 or KSE_20360 or KSE_50620 or MetaCyc_GJFD_2601_MONOMER or MetaCyc_GJFD_4196_MONOMER

69. GTP phosphohydrolase (MNXR55786_i), EC 3.6.1.15, 3.6.1.3, 3.6.1.5, 3.6.5.-, 3.6.5.1, 3.6.5.2, 3.6.5.3, 3.6.5.4, 3.6.5.5, 3.6.5.6, 3.6.5.n1
   H(+) + H2O + GTP ⇌ H(+) + GDP(2-) + phosphate  (intracellular)
   Genes: MetaCyc_GJFD_2808_MONOMER or MetaCyc_GJFD_2382_MONOMER or MetaCyc_GJFD_5638_MONOMER

70. Xanthosine 5'-phosphate phosphohydrolase (MNXR3872_i), EC 3.1.3.5
   H2O + 5'-xanthylate(2-) ⇌ xanthosine + phosphate  (intracellular)
   Genes: KSE_43570 or KSE_74800 or MetaCyc_GJFD_4356_MONOMER or MetaCyc_GJFD_7482_MONOMER

71. Xanthosine:orthophosphate ribosyltransferase (MNXR4528_i), EC 2.4.2.-, 2.4.2.1
   9H-xanthine + alpha-D-ribose 1-phosphate(2-) ⇌ xanthosine + phosphate  (intracellular)
   Genes: KSE_29910 or MetaCyc_GJFD_2990_MONOMER

72. urate,NADH:oxygen oxidoreductase (5-hydroxyisourate forming) (MNXR8992_i), EC 1.14.13.113
   H(+) + NADH(2-) + dioxygen + 7,9-dihydro-1H-purine-2,6,8(3H)-trione ⇌ 5-hydroxyisouric acid + H2O + NAD(+)  (intracellular)
   Genes: KSE_63370

73. Urate:oxygen oxidoreductase (MNXR7357_i), EC 1.7.3.3
   H2O + dioxygen + 7,9-dihydro-1H-purine-2,6,8(3H)-trione ⇌ 5-hydroxyisouric acid + hydrogen peroxide  (intracellular)
   Genes: KSE_63370

74. 5-hydroxyisourate amidohydrolase (MNXR8375_i), EC 3.5.2.17
   H(+) + 5-hydroxy-2-oxo-4-ureido-2,5-dihydro-1H-imidazole-5-carboxylate ⇌ 5-hydroxyisouric acid + H2O  (intracellular)
   Genes: KSE_63380 or MetaCyc_GJFD_6339_MONOMER

75. hypoxanthine:NAD+ oxidoreductase (MNXR3054_i), EC 1.1.1.204, 1.17.1.4
   H2O + hypoxanthine + NAD(+) ⇌ H(+) + NADH(2-) + 9H-xanthine  (intracellular)
   Genes: MetaCyc_GJFD_6393_MONOMER

76. inosine:phosphate alpha-D-ribosyltransferase (MNXR4526_i), EC 2.4.2.1, 2.4.2.15, 2.4.2.44
   hypoxanthine + alpha-D-ribose 1-phosphate(2-) ⇌ inosine + phosphate  (intracellular)
   Genes: KSE_29910

77. ATP:D-ribose-5-phosphate diphosphotransferase (MNXR55861_i), EC 2.7.6.1
   H(+) + AMP + 5-phosphoribosyl diphosphate ⇌ ATP + D-ribose 5-phosphate  (intracellular)
   Genes: KSE_46410 or MetaCyc_GJFD_4643_MONOMER

78. D-Ribose 1,5-phosphomutase (MNXR55844_i), EC 5.4.2.2, 5.4.2.7
   alpha-D-ribose 1-phosphate(2-) ⇌ D-ribose 5-phosphate  (intracellular)
   Genes: KSE_60870

79. ADP-ribose ribophosphohydrolase (MNXR54983_i), EC 3.6.1.-, 3.6.1.13, 3.6.1.21, 3.6.1.53
   H2O + ADP-D-ribose ⇌ 2 H(+) + AMP + D-ribose 5-phosphate  (intracellular)
   Genes: KSE_04980 or KSE_57440 or MetaCyc_GJFD_5675_MONOMER or MetaCyc_GJFD_5759_MONOMER

80. 1-(5-Phosphoribosyl)-5-amino-4-carboxyimidazole:L-aspartate ligase (ADP-forming) (MNXR4425_i), EC 6.3.2.6
   H(+) + (2S)-2-[5-amino-1-(5-O-phosphonato-beta-D-ribosyl)imidazole-4-carboxamido]succinate + ADP + phosphate ⇌ ATP + L-aspartate(1-) + 5-amino-1-(5-phosphonato-D-ribosyl)imidazole-4-carboxylate  (intracellular)
   Genes: KSE_38530 or MetaCyc_GJFD_3852_MONOMER

81. 5-carboxyamino-1-(5-phospho-D-ribosyl)imidazole carboxymutase (MNXR591_i), EC 5.4.99.18
   5-amino-1-(5-phosphonato-D-ribosyl)imidazole-4-carboxylate ⇌ 5-carboxylatoamino-1-(5-O-phosphonato-D-ribosyl)imidazole(3-)  (intracellular)
   Genes: KSE_29620

82. ATP:ADP phosphatransferase (MNXR883_i), EC 2.4.2.12, 2.7.4.6, 3.6.4.10
   ATP + ADP ⇌ ATP + ADP  (intracellular)
   Genes: KSE_26170 or KSE_41990 or KSE_20360 or KSE_50620

83. ATP:AMP phosphotransferase (MNXR479_i), EC 2.7.4.3
   AMP + ATP ⇌ 2 ADP  (intracellular)
   Genes: KSE_31410 or MetaCyc_GJFD_3138_MONOMER

84. ATP:adenosine 5'-phosphotransferase (MNXR486_i), EC 2.7.1.20, 2.7.1.74
   H(+) + AMP + ADP ⇌ adenosine + ATP  (intracellular)
   Genes: KSE_21980 or KSE_43570 or KSE_74800 or MetaCyc_GJFD_2184_MONOMER or MetaCyc_GJFD_7103_MONOMER

85. Adenosine 5'-monophosphate phosphohydrolase (MNXR3880_i), EC 3.1.3.1, 3.1.3.2, 3.1.3.31, 3.1.3.5, 3.1.3.6, 3.6.1.11, 3.6.1.5, 3.6.1.9
   adenosine + phosphate ⇌ AMP + H2O  (intracellular)
   Genes: KSE_43570 or KSE_74800 or KSE_21980 or MetaCyc_GJFD_4356_MONOMER or MetaCyc_GJFD_7482_MONOMER

86. Adenosine:phosphate alpha-D-ribosyltransferase (MNXR4522_i), EC 2.4.2.1, 2.4.2.28
   adenosine + phosphate ⇌ adenine + alpha-D-ribose 1-phosphate(2-)  (intracellular)
   Genes: KSE_29910 or MetaCyc_GJFD_2990_MONOMER

87. Adenosine ribohydrolase (MNXR56080_i), EC 3.2.2.1, 3.2.2.7, 3.2.2.8
   H2O + adenosine ⇌ adenine + beta-D-ribose  (intracellular)
   Genes: KSE_29910

88. guanosine:phosphate alpha-D-ribosyltransferase (MNXR4524_i), EC 2.4.2.1, 2.4.2.15
   guanine + alpha-D-ribose 1-phosphate(2-) ⇌ guanosine + phosphate  (intracellular)
   Genes: KSE_29910

89. ATP:IDP phosphotransferase (MNXR55766_i), EC 2.7.4.6
   H(+) + ATP + IDP ⇌ ITP(3-) + ADP  (intracellular)
   Genes: KSE_26170 or KSE_41990

90. guanosine 3'-diphosphate 5'-triphosphate 5'-phosphohydrolase (MNXR55609_i), EC 3.6.1.11, 3.6.1.40
   2 H(+) + guanosine 3',5'-bis(diphosphate) + phosphate ⇌ H(+) + guanosine 3'-diphosphate 5'-triphosphate + H2O  (intracellular)
   Genes: KSE_33890 or KSE_46780

91. ATP:GTP 3'-diphosphotransferase (MNXR55610_i), EC 2.7.6.5
   H(+) + AMP + guanosine 3'-diphosphate 5'-triphosphate ⇌ ATP + GTP  (intracellular)
   Genes: KSE_14380 or KSE_53760 or MetaCyc_GJFD_1415_MONOMER or MetaCyc_GJFD_5336_MONOMER or MetaCyc_GJFD_5386_MONOMER

92. 2',3'-Cyclic GMP 3'-nucleotidohydrolase (MNXR37_i), EC 3.1.4.16
   H2O + 2',3'-cyclic GMP ⇌ H(+) + 3'-GMP  (intracellular)
   Genes: KSE_20370

93. 2',3'-Cyclic AMP 3'-nucleotidohydrolase (MNXR36_i), EC 3.1.4.16
   H2O + 2',3'-cyclic AMP ⇌ H(+) + 3'-AMP  (intracellular)
   Genes: KSE_20370

94. ATP:dIDP phosphotransferase (MNXR55758_i), EC 2.7.4.6
   dIDP + ATP ⇌ dITP + ADP  (intracellular)
   Genes: KSE_26170 or KSE_41990

95. ATP phosphohydrolase (MNXR892_i), EC 3.6.3.6
   H2O + ATP ⇌ H(+) + ADP + phosphate  (intracellular)
   Genes: MetaCyc_GJFD_1404_MONOMER or MetaCyc_GJFD_1635_MONOMER or MetaCyc_GJFD_2808_MONOMER or MetaCyc_GJFD_2898_MONOMER or MetaCyc_GJFD_4439_MONOMER or MetaCyc_GJFD_6982_MONOMER or MetaCyc_GJFD_7130_MONOMER

Genes: KSE_20360, KSE_50620, KSE_26170, KSE_41990, MetaCyc_GJFD_2023_MONOMER, MetaCyc_GJFD_5064_MONOMER, KSE_46410, MetaCyc_GJFD_4643_MONOMER, KSE_60870, KSE_49270, KSE_49280, KSE_53870, MetaCyc_GJFD_4928_MONOMER, MetaCyc_GJFD_4929_MONOMER, KSE_41570, MetaCyc_GJFD_4149_MONOMER, KSE_38560, MetaCyc_GJFD_3855_MONOMER, KSE_10990, KSE_30600, KSE_30590, MetaCyc_GJFD_1082_MONOMER, MetaCyc_GJFD_3058_MONOMER, KSE_41580, MetaCyc_GJFD_4150_MONOMER, MetaCyc_GJFD_3057_MONOMER, KSE_68100, MetaCyc_GJFD_6815_MONOMER, KSE_38530, MetaCyc_GJFD_3852_MONOMER, KSE_53290, KSE_41970, KSE_63800, MetaCyc_GJFD_2975_MONOMER, KSE_13850, KSE_31340, KSE_31990, KSE_32000, KSE_14590, KSE_20040, KSE_20250, KSE_20850, KSE_25840, KSE_26580, KSE_33650, KSE_35770, KSE_36680, KSE_39200, KSE_54500, KSE_56970, KSE_59330, MetaCyc_GJFD_2601_MONOMER, MetaCyc_GJFD_4196_MONOMER, KSE_31410, MetaCyc_GJFD_3138_MONOMER, KSE_41550, MetaCyc_GJFD_4147_MONOMER, KSE_43570, KSE_74800, KSE_21980, MetaCyc_GJFD_4356_MONOMER, MetaCyc_GJFD_7482_MONOMER, MetaCyc_GJFD_2184_MONOMER, MetaCyc_GJFD_7103_MONOMER, KSE_14390, MetaCyc_GJFD_1416_MONOMER, KSE_28020, KSE_30210, KSE_32090, KSE_60820, MetaCyc_GJFD_2794_MONOMER, MetaCyc_GJFD_3020_MONOMER, MetaCyc_GJFD_3207_MONOMER, MetaCyc_GJFD_6091_MONOMER, KSE_29910, MetaCyc_GJFD_2990_MONOMER, KSE_13430, KSE_31030, KSE_31040, MetaCyc_GJFD_1321_MONOMER, MetaCyc_GJFD_3100_MONOMER, MetaCyc_GJFD_3101_MONOMER, KSE_30960, MetaCyc_GJFD_3093_MONOMER, MetaCyc_GJFD_1424_MONOMER, MetaCyc_GJFD_3938_MONOMER, KSE_43810, MetaCyc_GJFD_4380_MONOMER, KSE_13860, MetaCyc_GJFD_1363_MONOMER, KSE_63460, MetaCyc_GJFD_6347_MONOMER, KSE_63450, MetaCyc_GJFD_6346_MONOMER, KSE_63370, KSE_19610, KSE_19620, KSE_63530, KSE_63550, KSE_63560, MetaCyc_GJFD_1949_MONOMER, MetaCyc_GJFD_6355_MONOMER, MetaCyc_GJFD_6357_MONOMER, MetaCyc_GJFD_6358_MONOMER, KSE_63380, MetaCyc_GJFD_6339_MONOMER, KSE_33890, KSE_46780, KSE_14380, KSE_53760, MetaCyc_GJFD_1415_MONOMER, MetaCyc_GJFD_5336_MONOMER, MetaCyc_GJFD_5386_MONOMER, KSE_19850, MetaCyc_GJFD_1970_MONOMER, MetaCyc_GJFD_1971_MONOMER, KSE_19860, MetaCyc_GJFD_1972_MONOMER, KSE_38450, KSE_38460, KSE_38470, MetaCyc_GJFD_3842_MONOMER, MetaCyc_GJFD_3843_MONOMER, MetaCyc_GJFD_3844_MONOMER, KSE_28150, KSE_46710, KSE_20370, KSE_25160, KSE_04980, KSE_57440, MetaCyc_GJFD_5675_MONOMER, MetaCyc_GJFD_5759_MONOMER, KSE_29630, MetaCyc_GJFD_2962_MONOMER, KSE_29620, KSE_63390, MetaCyc_GJFD_6340_MONOMER, MetaCyc_GJFD_2961_MONOMER, MetaCyc_GJFD_2808_MONOMER, MetaCyc_GJFD_2382_MONOMER, MetaCyc_GJFD_5638_MONOMER, MetaCyc_GJFD_6393_MONOMER, MetaCyc_GJFD_1404_MONOMER, MetaCyc_GJFD_1635_MONOMER, MetaCyc_GJFD_2898_MONOMER, MetaCyc_GJFD_4439_MONOMER, MetaCyc_GJFD_6982_MONOMER, MetaCyc_GJFD_7130_MONOMER